Glutathione metabolism in Staphylococcus aureus subsp aureus VRS10
Subsystem of AGORA2 Staphylococcus aureus subsp aureus VRS10, a genome-scale metabolic model of Staphylococcus aureus subsp aureus VRS10, version 2.01. It holds 6 reactions and 4 genes.

1. (5-Glutamyl)-peptide:amino-acid 5-glutamyltransferase, EC 2.3.2.2
   L-3-Cyanoalanine + L-glutamate + H+ <-> gamma-Glutamyl-beta-cyanoalanine + H2O  (cytosol)
   Genes: MQS_RS06495
   MetaNetX MNXR74185

2. (5-Glutamyl)-peptide:amino-acid 5-glutamyltransferase, EC 2.3.2.2
   L-3-Cyanoalanine + L-glutamate + 2 H+ -> gamma-Glutamyl-3-aminopropiononitrile + CO2 + H2O  (cytosol)
   Genes: MQS_RS06495
   MetaNetX MNXR79647

3. Alanyl Aminopeptidase (Cys-Gly), EC 3.4.11.1, 3.4.11.2, 3.4.11.23, 3.4.13.-, 3.4.13.18
   L-cysteinylglycine + H2O -> L-cysteine + Glycine  (cytosol)
   Genes: MQS_RS14955 or MQS_RS09655 or MQS_RS12950
   Rhea 28786; KEGG R00899; MetaNetX MNXR95828

4. Gamma-Glutamylcysteine Synthetase, EC 6.3.2.2
   ATP + L-cysteine + L-glutamate -> ADP + gamma-L-Glutamyl-L-cysteine + H+ + phosphate  (cytosol)
   Rhea 13288; KEGG R00894; MetaNetX MNXR100074

5. Glutathione Synthetase, EC 6.3.2.3
   ATP + gamma-L-Glutamyl-L-cysteine + Glycine -> ADP + Reduced glutathione + H+ + phosphate  (cytosol)
   Rhea 13560; KEGG R00497; MetaNetX MNXR100450

6. Gamma-glutamyltransferase, EC 2.3.2.2
   L-cysteinylglycine + L-glutamate -> Reduced glutathione + H2O  (cytosol)
   Genes: MQS_RS06495
   MetaNetX MNXR31648

Genes: MQS_RS06495, MQS_RS14955, MQS_RS09655, MQS_RS12950